One subsystem of AGORA2 Helicobacter pylori OK310, a genome-scale metabolic model of Helicobacter pylori OK310, version 2.01: 25 reactions and 31 genes.
Reactions are grouped by the subsystem they have in other AGORA2 strains.

- 1-Pyrroline-4-hydroxy-2-carboxylate + H2O + H+ <=> 2,5-Dioxopentanoate + Ammonium in the cytoplasm. 1-Pyrroline-4-hydroxy-2-carboxylate aminohydrolase (decyclizing) (EC 3.5.4.22), encoded by HPOK310_RS07050.
- 5-Deoxyadenosine + H2O => 5-deoxyribose + Adenine in the cytoplasm. 5-deoxyadenosine nuclosidase, no gene assigned.
- N(2)-acetyl-L-ornithine + Carbamoyl phosphate => N-Acetyl-L-citrulline + phosphate in the cytoplasm. N-acetylornithine carbamoyltransferase (EC 2.1.3.9), encoded by HPOK310_RS01840 or WP_015428754.1.
- S-Adenosyl-L-methionine + H+ => S-Adenosylmethioninamine + CO2 in the cytoplasm. Adenosylmethionine Decarboxylase (EC 4.1.1.50), no gene assigned.
- 4-Guanidinobutanamide + H2O => 4-Guanidinobutanoate + Ammonium in the cytoplasm. amidase (EC 3.5.1.4), encoded by HPOK310_RS01515.
- 4-Aminobutanoate + L-arginine <=> 4-Guanidinobutanoate + Ornithine in the cytoplasm. L-Arginine:glycine amidinotransferase, encoded by WP_015429503.1 or HPOK310_RS06995.
- 2-Oxoglutarate + Ornithine => L-Glutamate 5-semialdehyde + L-glutamate in the cytoplasm. ornithine transaminase (EC 2.6.1.13), no gene assigned.
- H2O + 2-Phenylacetamide => Ammonium + phenylacetate in the cytoplasm. amidase (EC 3.5.1.4), encoded by HPOK310_RS01515.
- Acetamide + H2O => Acetate + Ammonium in the cytoplasm. amidase (EC 3.5.1.4), encoded by HPOK310_RS01515.
- Acrylamide + H2O => acrylate + Ammonium in the cytoplasm. amidase (EC 3.5.1.4), encoded by HPOK310_RS01515.
- L-arginine + H+ => agmatinium(2+) + CO2 in the cytoplasm. arginine decarboxylase (EC 4.1.1.19), encoded by WP_015429205.1 or HPOK310_RS04825.
- agmatinium(2+) + H2O => N-Carbamoylputrescine + Ammonium in the cytoplasm. Agmantine deiminase (EC 3.5.3.12), encoded by HPOK310_RS06405.
- creatinine + H2O + H+ <=> N-Methylhydantoin + Ammonium in the cytoplasm. Creatinine iminohydrolase, encoded by HPOK310_RS02745 or WP_000825035.1 or HPOK310_RS02755.
- 2-Oxoglutarate + erythro-4-hydroxy-L-glutamate(1-) => 4-hydroxy-2-oxoglutarate(2-) + L-glutamate in the cytoplasm. L-Erythro-4-Hydroxyglutamate:2-Oxoglutarate Aminotransferase (EC 2.6.1.1), encoded by WP_015428994.1 or HPOK310_RS03360.
- 4-hydroxy-2-oxoglutarate(2-) <=> glyoxylate + Pyruvate in the cytoplasm. 2-dehydro-3-deoxy-phosphogluconate aldolase (EC 4.1.2.14), encoded by (HPOK310_RS05170 and HPOK310_RS05170) or HPOK310_RS05170.
- gamma-glutamyl-gamma-butyraldehyde + H2O + NADP+ <=> gamma-glutamyl-gamma aminobutyric acid + 2 H+ + NADPH in the cytoplasm. gamma-glutamyl-gamma aminobutyric acid dehydrogenase (EC 1.2.1.-), encoded by HPOK310_RS05625 or WP_015429320.1.
- gamma-glutamyl-gamma-butyraldehyde + H2O + NAD+ <=> gamma-glutamyl-gamma aminobutyric acid + 2 H+ + NADH in the cytoplasm. Gamma-glutamyl-gamma aminobutyric acid dehydrogenase, NAD (EC 1.2.1.-), encoded by WP_015429320.1 or HPOK310_RS05625.
- 5-Methylthioadenosine + H2O => 5-Methylthio-D-ribose + Adenine in the cytoplasm. methylthioadenosine nucleosidase (EC 3.2.2.16), no gene assigned.
- NADP+ + L-proline <=> 1-Pyrroline-5-carboxylate + 2 H+ + NADPH in the cytoplasm. L-ProlineNADP+ 5-oxidoreductase (EC 1.5.1.2), encoded by WP_015429298.1 or HPOK310_RS05465.
- NAD+ + L-proline => 1-Pyrroline-5-carboxylate + 2 H+ + NADH in the cytoplasm. L-ProlineNAD+ 5-Oxidoreductase (EC 1.5.1.2, 1.5.99.8), encoded by WP_015429298.1 or HPOK310_RS05465.
- FAD + L-proline => 1-Pyrroline-5-carboxylate + FADH2 + H+ in the cytoplasm. Proline Dehydrogenase (EC 1.5.-.-, 1.5.99.8), encoded by HPOK310_RS00350.
- trans-4-hydroxy-L-proline + FAD <=> L-1-Pyrroline-3-hydroxy-5-carboxylate + FADH2 + H+ in the cytoplasm. Proline dehydrogenase (trans-4-Hydroxy-L-proline) (EC 1.5.99.8), encoded by HPOK310_RS00350.
- Putrescine + Spermidine <=> trimethylenediaminium + Homospermidine in the cytoplasm. Spermidine:putrescine 4-aminobutyltransferase, encoded by WP_015428566.1.
- 2 Putrescine <=> Homospermidine + Ammonium in the cytoplasm. Putrescine:putrescine 4-aminobutyltransferase (ammonia-forming), encoded by WP_015428566.1.
- H2O + 2 H+ + Urea => CO2 + 2 Ammonium in the cytoplasm. urease (EC 3.5.1.5), encoded by (HPOK310_RS00435 and HPOK310_RS00440 and HPOK310_RS00440) or ((WP_041199958.1 or HPOK310_RS00420) and HPOK310_RS00410 and (HPOK310_RS00415 or ureG [WP_000238747.1]) and (WP_015428541.1 or HPOK310_RS00425)) or HPOK310_RS02980.

Subsystem: Arginine and proline metabolism